Carbon metabolism - Micavibrio aeruginosavorus EPB
KEGG pathway man01200
Organism: Micavibrio aeruginosavorus EPB (Prokaryotes > Bacteria > Bdellovibrionota > Micavibrio)
Projected from a reference pathway through KEGG orthologs, so not all of it need apply to this organism.
Only part of this genome's gene assignments is listed here.
Class: Pathway map

[Glycolysis (Embden-Meyerhof pathway), glucose => pyruvate (module M00001, complete in this genome)]
Step 1: alpha-D-Glucose => alpha-D-Glucose 6-phosphate. ATP + alpha-D-Glucose <=> ADP + alpha-D-Glucose 6-phosphate (R01786, EC 2.7.1.2). Catalysed by glucokinase: A11S_2101, A11S_526.
Step 2: alpha-D-Glucose 6-phosphate <=> D-Fructose 6-phosphate (R13199, EC 5.3.1.9). Catalysed by glucose-6-phosphate isomerase: A11S_2018.
Step 3: D-Fructose 6-phosphate => D-Fructose 1,6-bisphosphate. ATP + D-Fructose 6-phosphate <=> ADP + D-Fructose 1,6-bisphosphate (R00756, EC 2.7.1.11). Catalysed by ATP-dependent phosphofructokinase / diphosphate-dependent phosphofructokinase: A11S_932.
Step 4: D-Fructose 1,6-bisphosphate <=> Glycerone phosphate + D-Glyceraldehyde 3-phosphate (R01068, EC 4.1.2.13). Catalysed by fructose-bisphosphate aldolase, class II: A11S_1117.
Step 5: Glycerone phosphate <=> D-Glyceraldehyde 3-phosphate. D-Glyceraldehyde 3-phosphate <=> Glycerone phosphate (R01015, EC 5.3.1.1). Catalysed by triosephosphate isomerase (TIM): A11S_1247.
Step 6: D-Glyceraldehyde 3-phosphate <=> 3-Phospho-D-glyceroyl phosphate. D-Glyceraldehyde 3-phosphate + Orthophosphate + NAD+ <=> 3-Phospho-D-glyceroyl phosphate + NADH + H+ (R01061, EC 1.2.1.12). Catalysed by glyceraldehyde 3-phosphate dehydrogenase (phosphorylating): A11S_1121.
Step 7: 3-Phospho-D-glyceroyl phosphate <=> 3-Phospho-D-glycerate. ATP + 3-Phospho-D-glycerate <=> ADP + 3-Phospho-D-glyceroyl phosphate (R01512, EC 2.7.2.3). Catalysed by phosphoglycerate kinase: A11S_1431.
Step 8: 3-Phospho-D-glycerate <=> 2-Phospho-D-glycerate. 2-Phospho-D-glycerate <=> 3-Phospho-D-glycerate (R01518, EC 5.4.2.11). Catalysed by 2,3-bisphosphoglycerate-dependent phosphoglycerate mutase: A11S_1070, A11S_651; 2,3-bisphosphoglycerate-dependent phosphoglycerate mutase: A11S_1224.
Step 9: 2-Phospho-D-glycerate <=> Phosphoenolpyruvate. 2-Phospho-D-glycerate <=> Phosphoenolpyruvate + H2O (R00658, EC 4.2.1.11). Catalysed by enolase 1/2/3: A11S_1242.
Step 10: Phosphoenolpyruvate => Pyruvate. ATP + Pyruvate <=> ADP + Phosphoenolpyruvate (R00200, EC 2.7.1.40). Catalysed by pyruvate kinase: A11S_2301.

[Citrate cycle (TCA cycle, Krebs cycle) (module M00009, complete in this genome)]
Step 1: Acetyl-CoA + Oxaloacetate <=> Citrate. Citrate + CoA <=> Acetyl-CoA + H2O + Oxaloacetate (R00351, EC 2.3.3.1, 2.3.3.5). Catalysed by citrate synthase: A11S_1256; 2-methylcitrate synthase: A11S_785.
Step 2: Citrate => Isocitrate. Citrate <=> cis-Aconitate + H2O (R01325, EC 4.2.1.3). Catalysed by aconitate hydratase A / 2-methylisocitrate dehydratase: A11S_1722. Then: Isocitrate <=> cis-Aconitate + H2O (R01900, EC 4.2.1.3). Catalysed by aconitate hydratase A / 2-methylisocitrate dehydratase: A11S_1722. Alternatively: Citrate <=> Isocitrate (R01324, EC 4.2.1.3). Catalysed by aconitate hydratase A / 2-methylisocitrate dehydratase: A11S_1722.
Step 3: Isocitrate => 2-Oxoglutarate. Isocitrate + NADP+ <=> Oxalosuccinate + NADPH + H+ (R01899, EC 1.1.1.42). Catalysed by isocitrate dehydrogenase: A11S_1739, A11S_335. Then: Oxalosuccinate <=> 2-Oxoglutarate + CO2 (R00268, EC 1.1.1.42). Catalysed by isocitrate dehydrogenase: A11S_1739, A11S_335. Alternatively: Isocitrate + NADP+ <=> 2-Oxoglutarate + CO2 + NADPH + H+ (R00267, EC 1.1.1.42). Catalysed by isocitrate dehydrogenase: A11S_1739, A11S_335.
Step 4: 2-Oxoglutarate + Enzyme N6-(lipoyl)lysine => [Dihydrolipoyllysine-residue succinyltransferase] S-succinyldihydrolipoyllysine. 2-Oxoglutarate + Thiamin diphosphate <=> 3-Carboxy-1-hydroxypropyl-ThPP + CO2 (R00621, EC 1.2.4.2). Catalysed by 2-oxoglutarate dehydrogenase E1 component: A11S_570. Then: 3-Carboxy-1-hydroxypropyl-ThPP + Enzyme N6-(lipoyl)lysine <=> [Dihydrolipoyllysine-residue succinyltransferase] S-succinyldihydrolipoyllysine + Thiamin diphosphate (R03316, EC 1.2.4.2). Catalysed by 2-oxoglutarate dehydrogenase E1 component: A11S_570. Alternatively: 2-Oxoglutarate + Enzyme N6-(lipoyl)lysine <=> [Dihydrolipoyllysine-residue succinyltransferase] S-succinyldihydrolipoyllysine + CO2 (R01700, EC 1.2.4.2). Catalysed by 2-oxoglutarate dehydrogenase E1 component: A11S_570.
Step 5: [Dihydrolipoyllysine-residue succinyltransferase] S-succinyldihydrolipoyllysine => Succinyl-CoA + Enzyme N6-(dihydrolipoyl)lysine. Succinyl-CoA + Enzyme N6-(dihydrolipoyl)lysine <=> CoA + [Dihydrolipoyllysine-residue succinyltransferase] S-succinyldihydrolipoyllysine (R02570, EC 2.3.1.61). Catalysed by 2-oxoglutarate dehydrogenase E2 component (dihydrolipoamide succinyltransferase): A11S_573.
Step 6: Enzyme N6-(dihydrolipoyl)lysine => Enzyme N6-(lipoyl)lysine. Enzyme N6-(dihydrolipoyl)lysine + NAD+ <=> Enzyme N6-(lipoyl)lysine + NADH + H+ (R07618, EC 1.8.1.4). Catalysed by dihydrolipoyl dehydrogenase: A11S_1228, A11S_578.
Step 7: Succinyl-CoA <=> Succinate. ATP + Succinate + CoA <=> ADP + Orthophosphate + Succinyl-CoA (R00405, EC 6.2.1.5). Catalysed by succinyl-CoA synthetase alpha subunit: A11S_567; succinyl-CoA synthetase beta subunit: A11S_565.
Step 8: Succinate <=> Fumarate. Quinone + Succinate <=> Hydroquinone + Fumarate (R02164, EC 1.3.5.1). Catalysed by succinate dehydrogenase flavoprotein subunit: A11S_1834; succinate dehydrogenase iron-sulfur subunit: A11S_1829; succinate dehydrogenase cytochrome b subunit: A11S_1836; succinate dehydrogenase membrane anchor subunit: A11S_1835.
Step 9: Fumarate <=> (S)-Malate. (S)-Malate <=> Fumarate + H2O (R01082, EC 4.2.1.2). Catalysed by fumarate hydratase, class II: A11S_930.
Step 10: (S)-Malate <=> Oxaloacetate. (S)-Malate + NAD+ <=> Oxaloacetate + NADH + H+ (R00342, EC 1.1.1.37). Catalysed by malate dehydrogenase: A11S_560.

[Pentose phosphate pathway, non-oxidative phase, fructose-6P => ribose-5P (module M00007, complete in this genome)]
Step 1: D-Fructose 6-phosphate + D-Glyceraldehyde 3-phosphate <=> D-Erythrose 4-phosphate + D-Xylulose 5-phosphate (R01067, EC 2.2.1.1). Catalysed by transketolase: A11S_1125.
Step 2: D-Erythrose 4-phosphate + D-Fructose 6-phosphate <=> Sedoheptulose 7-phosphate + D-Glyceraldehyde 3-phosphate. Sedoheptulose 7-phosphate + D-Glyceraldehyde 3-phosphate <=> D-Erythrose 4-phosphate + D-Fructose 6-phosphate (R08575, EC 2.2.1.2). Catalysed by transaldolase: A11S_584.
Step 3: Sedoheptulose 7-phosphate + D-Glyceraldehyde 3-phosphate <=> D-Ribose 5-phosphate + D-Xylulose 5-phosphate (R01641, EC 2.2.1.1). Catalysed by transketolase: A11S_1125.
Step 4: D-Xylulose 5-phosphate <=> D-Ribulose 5-phosphate. D-Ribulose 5-phosphate <=> D-Xylulose 5-phosphate (R01529, EC 5.1.3.1). Catalysed by ribulose-phosphate 3-epimerase: A11S_320.
Step 5: D-Ribulose 5-phosphate <=> D-Ribose 5-phosphate. D-Ribose 5-phosphate <=> D-Ribulose 5-phosphate (R01056, EC 5.3.1.6). Catalysed by ribose 5-phosphate isomerase B: A11S_949.

[Methylcitrate cycle (module M00982, complete in this genome)]
Step 1: Oxaloacetate + Propanoyl-CoA <=> 2-Methylcitrate. 2-Methylcitrate + CoA <=> Propanoyl-CoA + Oxaloacetate + H2O (R00931, EC 2.3.3.5). Catalysed by 2-methylcitrate synthase: A11S_785.
Step 2: 2-Methylcitrate => 2-Methyl-trans-aconitate. Reaction R11263.
Step 3: 2-Methyl-trans-aconitate => (Z)-But-2-ene-1,2,3-tricarboxylate. Reaction R11264.
- Alternative to steps 2-3: 2-Methylcitrate => (Z)-But-2-ene-1,2,3-tricarboxylate. 2-Methylcitrate <=> (Z)-But-2-ene-1,2,3-tricarboxylate + H2O (R04424, EC 4.2.1.79). Catalysed by 2-methylcitrate dehydratase: A11S_788.
Step 4: (Z)-But-2-ene-1,2,3-tricarboxylate <=> (2S,3R)-3-Hydroxybutane-1,2,3-tricarboxylate. (2S,3R)-3-Hydroxybutane-1,2,3-tricarboxylate <=> (Z)-But-2-ene-1,2,3-tricarboxylate + H2O (R04425, EC 4.2.1.99). Catalysed by aconitate hydratase A / 2-methylisocitrate dehydratase: A11S_1722.
Step 5: (2S,3R)-3-Hydroxybutane-1,2,3-tricarboxylate <=> Succinate. (2S,3R)-3-Hydroxybutane-1,2,3-tricarboxylate <=> Pyruvate + Succinate (R00409, EC 4.1.3.30). Catalysed by methylisocitrate lyase: A11S_782.
Step 6: Succinate <=> Fumarate. Reaction R02164 (A11S_1834, A11S_1829, A11S_1836, A11S_1835), as in step 8 of module M00009.
Step 7: Fumarate <=> (S)-Malate. Reaction R01082 (A11S_930), as in step 9 of module M00009.
Step 8: (S)-Malate <=> Oxaloacetate. Reaction R00342 (A11S_560), as in step 10 of module M00009.

[Glycine cleavage system (module M00621, complete in this genome)]
Step 1: Glycine + Lipoylprotein <=> [Protein]-S8-aminomethyldihydrolipoyllysine + CO2 (R03425, EC 1.4.4.2). Catalysed by glycine cleavage system P protein (glycine dehydrogenase) subunit 1: A11S_1342; glycine cleavage system P protein (glycine dehydrogenase) subunit 2: A11S_1341.
Step 2: [Protein]-S8-aminomethyldihydrolipoyllysine + Tetrahydrofolate <=> Dihydrolipoylprotein + 5,10-Methylenetetrahydrofolate + Ammonia (R04125, EC 2.1.2.10). Catalysed by glycine cleavage system T protein (aminomethyltransferase): A11S_1344.
Step 3: Dihydrolipoylprotein => Lipoylprotein. Dihydrolipoylprotein + NAD+ <=> Lipoylprotein + NADH + H+ (R03815, EC 1.8.1.4). Catalysed by dihydrolipoyl dehydrogenase: A11S_1228, A11S_578.
Step 4: From the substrate of step 2: Glycine + Tetrahydrofolate => Ammonia + 5,10-Methylenetetrahydrofolate. Glycine + Tetrahydrofolate + NAD+ <=> 5,10-Methylenetetrahydrofolate + Ammonia + CO2 + NADH + H+ (R01221, EC 1.4.1.27). Catalysed by glycine cleavage system P protein (glycine dehydrogenase) subunit 1: A11S_1342; glycine cleavage system P protein (glycine dehydrogenase) subunit 2: A11S_1341; dihydrolipoyl dehydrogenase: A11S_1228, A11S_578; glycine cleavage system T protein (aminomethyltransferase): A11S_1344; glycine cleavage system H protein: A11S_1343.

[Serine biosynthesis, glycerate-3P => serine (module M00020, complete in this genome)]
Step 1: 3-Phospho-D-glycerate => 3-Phosphonooxypyruvate. 3-Phospho-D-glycerate + NAD+ <=> 3-Phosphonooxypyruvate + NADH + H+ (R01513, EC 1.1.1.95). Catalysed by D-3-phosphoglycerate dehydrogenase / 2-oxoglutarate reductase: A11S_94.
Step 2: 3-Phosphonooxypyruvate => O-Phospho-L-serine. O-Phospho-L-serine + 2-Oxoglutarate <=> 3-Phosphonooxypyruvate + L-Glutamate (R04173, EC 2.6.1.52). Catalysed by phosphoserine aminotransferase: A11S_93.
Step 3: O-Phospho-L-serine => L-Serine. O-Phospho-L-serine + H2O <=> L-Serine + Orthophosphate (R00582, EC 3.1.3.3). Catalysed by phosphoserine phosphatase: A11S_91.

[Cysteine biosynthesis, serine => cysteine (module M00021, complete in this genome)]
Step 1: L-Serine => O-Acetyl-L-serine. L-Serine + Acetyl-CoA <=> O-Acetyl-L-serine + CoA (R00586, EC 2.3.1.30). Catalysed by serine O-acetyltransferase: A11S_1542.
Step 2: O-Acetyl-L-serine + Hydrogen sulfide => L-Cysteine. O-Acetyl-L-serine + Hydrogen sulfide <=> L-Cysteine + Acetate (R00897, EC 2.5.1.47). Catalysed by cysteine synthase: A11S_1543, A11S_873.

[CAM (Crassulacean acid metabolism), light (module M00169, complete in this genome)]
Step 1: (S)-Malate <=> Pyruvate + CO2. (S)-Malate + NADP+ <=> Pyruvate + CO2 + NADPH + H+ (R00216, EC 1.1.1.40). Catalysed by malate dehydrogenase (oxaloacetate-decarboxylating)(NADP+): A11S_735.
Step 2: Pyruvate => Phosphoenolpyruvate. ATP + Pyruvate + Orthophosphate <=> AMP + Phosphoenolpyruvate + Diphosphate (R00206, EC 2.7.9.1). Catalysed by pyruvate, orthophosphate dikinase: A11S_690.

[Reductive pentose phosphate cycle (Calvin cycle) (module M00165, partly present)]
Step 1: CO2 + D-Ribulose 1,5-bisphosphate => 3-Phospho-D-glycerate. Reaction R00024.
Step 2: 3-Phospho-D-glycerate <=> 3-Phospho-D-glyceroyl phosphate. Reaction R01512 (A11S_1431), as in step 7 of module M00001.
Step 3: 3-Phospho-D-glyceroyl phosphate <=> D-Glyceraldehyde 3-phosphate. Reaction R01061 (A11S_1121), as in step 6 of module M00001.
Step 4: D-Glyceraldehyde 3-phosphate <=> Glycerone phosphate. Reaction R01015 (A11S_1247), as in step 5 of module M00001.
Step 5: D-Glyceraldehyde 3-phosphate + Glycerone phosphate <=> D-Fructose 1,6-bisphosphate. Reaction R01068 (A11S_1117), as in step 4 of module M00001.
Step 6: D-Fructose 1,6-bisphosphate => D-Fructose 6-phosphate. D-Fructose 1,6-bisphosphate + H2O <=> D-Fructose 6-phosphate + Orthophosphate (R00762, EC 3.1.3.11). Catalysed by fructose-1,6-bisphosphatase II / sedoheptulose-1,7-bisphosphatase: A11S_993.
Step 7: D-Fructose 6-phosphate + D-Glyceraldehyde 3-phosphate <=> D-Erythrose 4-phosphate + D-Xylulose 5-phosphate. Reaction R01067 (A11S_1125), as in step 1 of module M00007.
Step 8: D-Erythrose 4-phosphate + Glycerone phosphate => Sedoheptulose 1,7-bisphosphate. Sedoheptulose 1,7-bisphosphate <=> Glycerone phosphate + D-Erythrose 4-phosphate (R01829, EC 4.1.2.13). Catalysed by fructose-bisphosphate aldolase, class II: A11S_1117.
Step 9: From the product of step 7: D-Erythrose 4-phosphate + D-Fructose 6-phosphate <=> Sedoheptulose 7-phosphate + D-Glyceraldehyde 3-phosphate. Reaction R08575 (A11S_584), as in step 2 of module M00007.
Step 10: From the product of step 8: Sedoheptulose 1,7-bisphosphate => Sedoheptulose 7-phosphate. Sedoheptulose 1,7-bisphosphate + H2O <=> Sedoheptulose 7-phosphate + Orthophosphate (R01845, EC 3.1.3.11, 3.1.3.37). Catalysed by fructose-1,6-bisphosphatase II / sedoheptulose-1,7-bisphosphatase: A11S_993.
Step 11: Sedoheptulose 7-phosphate + D-Glyceraldehyde 3-phosphate <=> D-Ribose 5-phosphate + D-Xylulose 5-phosphate. Reaction R01641 (A11S_1125), as in step 3 of module M00007.
Step 12: D-Ribose 5-phosphate <=> D-Ribulose 5-phosphate. Reaction R01056 (A11S_949), as in step 5 of module M00007.
Step 13: From the product of step 11: D-Xylulose 5-phosphate <=> D-Ribulose 5-phosphate. Reaction R01529 (A11S_320), as in step 4 of module M00007.
Step 14: D-Ribulose 5-phosphate => D-Ribulose 1,5-bisphosphate. Reaction R01523.

[Further reactions]
- Acetyl-CoA => Malonyl-CoA. ATP + Acetyl-CoA + HCO3- <=> ADP + Orthophosphate + Malonyl-CoA (R00742, EC 6.4.1.2). Catalysed by acetyl-CoA carboxylase, biotin carboxylase subunit: A11S_2213; acetyl-CoA carboxylase carboxyl transferase subunit alpha: A11S_1398; acetyl-CoA carboxylase carboxyl transferase subunit beta: A11S_136; acetyl-CoA carboxylase biotin carboxyl carrier protein: A11S_2214.
- (S)-3-Hydroxybutanoyl-CoA <=> Acetoacetyl-CoA. (S)-3-Hydroxybutanoyl-CoA + NAD+ <=> Acetoacetyl-CoA + NADH + H+ (R01975, EC 1.1.1.35). Catalysed by 3-hydroxyacyl-CoA dehydrogenase: A11S_2322.
- Acetoacetyl-CoA <=> Acetyl-CoA. 2 Acetyl-CoA <=> CoA + Acetoacetyl-CoA (R00238, EC 2.3.1.9). Catalysed by acetyl-CoA C-acetyltransferase: A11S_776, A11S_925.
- Phosphoenolpyruvate => Oxaloacetate. Orthophosphate + Oxaloacetate <=> H2O + Phosphoenolpyruvate + CO2 (R00345, EC 4.1.1.31). Catalysed by phosphoenolpyruvate carboxylase: A11S_1194.
- Acetoacetyl-CoA <=> (R)-3-Hydroxybutanoyl-CoA. (R)-3-Hydroxybutanoyl-CoA + NADP+ <=> Acetoacetyl-CoA + NADPH + H+ (R01977, EC 1.1.1.36). Catalysed by acetoacetyl-CoA reductase: A11S_926.
- Glycine => L-Serine. 5,10-Methylenetetrahydrofolate + Glycine + H2O <=> Tetrahydrofolate + L-Serine (R00945, EC 2.1.2.1). Catalysed by glycine hydroxymethyltransferase: A11S_950.
- Acetate => Acetyl-CoA. ATP + Acetate + CoA <=> AMP + Diphosphate + Acetyl-CoA (R00235, EC 6.2.1.1). Catalysed by acetyl-CoA synthetase: A11S_410.
- 10-Formyltetrahydrofolate => 5,10-Methenyltetrahydrofolate. 5,10-Methenyltetrahydrofolate + H2O <=> 10-Formyltetrahydrofolate + H+ (R01655, EC 3.5.4.9). Catalysed by methylenetetrahydrofolate dehydrogenase (NADP+) / methenyltetrahydrofolate cyclohydrolase: A11S_1735.
- 5,10-Methenyltetrahydrofolate => 5,10-Methylenetetrahydrofolate. 5,10-Methylenetetrahydrofolate + NADP+ <=> 5,10-Methenyltetrahydrofolate + NADPH (R01220, EC 1.5.1.5). Catalysed by methylenetetrahydrofolate dehydrogenase (NADP+) / methenyltetrahydrofolate cyclohydrolase: A11S_1735.
- 3-Oxopropanoate => Acetyl-CoA. 3-Oxopropanoate + CoA + NAD+ <=> Acetyl-CoA + CO2 + NADH + H+ (R00705, EC 1.2.1.18, 1.2.1.27). Catalysed by malonate-semialdehyde dehydrogenase (acetylating) / methylmalonate-semialdehyde dehydrogenase: A11S_297.
- 3-Oxopropanoate => Acetyl-CoA. 3-Oxopropanoate + CoA + NADP+ <=> Acetyl-CoA + CO2 + NADPH + H+ (R00706, EC 1.2.1.18). Catalysed by malonate-semialdehyde dehydrogenase (acetylating) / methylmalonate-semialdehyde dehydrogenase: A11S_297.
- D-Ribose 5-phosphate <=> 5-Phospho-alpha-D-ribose 1-diphosphate. ATP + D-Ribose 5-phosphate <=> AMP + 5-Phospho-alpha-D-ribose 1-diphosphate (R01049, EC 2.7.6.1). Catalysed by ribose-phosphate pyrophosphokinase: A11S_899.
- 2-Oxoglutarate <=> L-Glutamate. L-Glutamate + NADP+ + H2O <=> 2-Oxoglutarate + Ammonia + NADPH + H+ (R00248, EC 1.4.1.3). Catalysed by glutamate dehydrogenase (NAD(P)+): A11S_1532.
- Pyruvate => Acetyl-CoA. Pyruvate + CoA + NAD+ <=> Acetyl-CoA + CO2 + NADH + H+ (R00209, EC 1.2.1.104). Catalysed by pyruvate dehydrogenase E1 component subunit alpha: A11S_1239; pyruvate dehydrogenase E1 component subunit beta: A11S_1238; dihydrolipoyl dehydrogenase: A11S_1228, A11S_578; pyruvate dehydrogenase E2 component (dihydrolipoyllysine-residue acetyltransferase): A11S_1237.
- 2-Oxoglutarate => Succinyl-CoA. 2-Oxoglutarate + CoA + NAD+ <=> Succinyl-CoA + CO2 + NADH + H+ (R08549, EC 1.2.1.105). Catalysed by 2-oxoglutarate dehydrogenase E1 component: A11S_570; dihydrolipoyl dehydrogenase: A11S_1228, A11S_578; 2-oxoglutarate dehydrogenase E2 component (dihydrolipoamide succinyltransferase): A11S_573.
- alpha-D-Glucose 6-phosphate <=> beta-D-Fructose 6-phosphate (R02740, EC 5.3.1.9). Catalysed by glucose-6-phosphate isomerase: A11S_2018.

[Modules complete in this genome]
- Serine biosynthesis, glycerate-3P => serine (M00020)
- Cysteine biosynthesis, serine => cysteine (M00021)
- Citrate cycle, first carbon oxidation, oxaloacetate => 2-oxoglutarate (M00010)
- Citrate cycle, second carbon oxidation, 2-oxoglutarate => oxaloacetate (M00011)
- Glycolysis, core module involving three-carbon compounds (M00002)
- PRPP biosynthesis, ribose-5P => PRPP (M00005)
- Glycolysis (Embden-Meyerhof pathway), glucose => pyruvate (M00001)
- Pentose phosphate pathway, non-oxidative phase, fructose-6P => ribose-5P (M00007)
- Citrate cycle (TCA cycle, Krebs cycle) (M00009)
- Glycine cleavage system (M00621)
- CAM (Crassulacean acid metabolism), dark (M00168)
- Pyruvate oxidation, pyruvate => acetyl-CoA (M00307)
- CAM (Crassulacean acid metabolism), light (M00169)
- Methylcitrate cycle (M00982)
